ecModel (SysBioChalmers/EnzymeConstrained_humanModels): Oxidative phosphorylation
Organism: Homo sapiens
68 reactions and 103 genes.

1. (arm) (arm_HMR_3975)
   H2O + PPi -> pmet_HMR_3975  (endoplasmic reticulum)
   Genes: LHPP or PPA2 or PRUNE1 or PPA1

2. (No1) (HMR_3975No1)
   pmet_HMR_3975 [endoplasmic reticulum] + 4.9759e-06 prot_Q9H008 [extracellular] -> H+ [endoplasmic reticulum] + 2 Pi [endoplasmic reticulum]
   Genes: LHPP

3. (No2) (HMR_3975No2)
   pmet_HMR_3975 [endoplasmic reticulum] + 4.9759e-06 prot_Q9H2U2 [extracellular] -> H+ [endoplasmic reticulum] + 2 Pi [endoplasmic reticulum]
   Genes: PPA2

4. (No3) (HMR_3975No3)
   pmet_HMR_3975 [endoplasmic reticulum] + 4.9759e-06 prot_Q86TP1 [extracellular] -> H+ [endoplasmic reticulum] + 2 Pi [endoplasmic reticulum]
   Genes: PRUNE1

5. (No4) (HMR_3975No4)
   pmet_HMR_3975 [endoplasmic reticulum] + 4.9759e-06 prot_Q15181 [extracellular] -> H+ [endoplasmic reticulum] + 2 Pi [endoplasmic reticulum]
   Genes: PPA1

6. (arm) (arm_HMR_3977)
   H2O + PPi -> pmet_HMR_3977  (cytosol)
   Genes: LHPP or PPA2 or PRUNE1 or PPA1

7. (No1) (HMR_3977No1)
   4.9759e-06 prot_Q9H008 [extracellular] + pmet_HMR_3977 [cytosol] -> H+ [cytosol] + 2 Pi [cytosol]
   Genes: LHPP

8. (No2) (HMR_3977No2)
   4.9759e-06 prot_Q9H2U2 [extracellular] + pmet_HMR_3977 [cytosol] -> H+ [cytosol] + 2 Pi [cytosol]
   Genes: PPA2

9. (No3) (HMR_3977No3)
   4.9759e-06 prot_Q86TP1 [extracellular] + pmet_HMR_3977 [cytosol] -> H+ [cytosol] + 2 Pi [cytosol]
   Genes: PRUNE1

10. (No4) (HMR_3977No4)
   4.9759e-06 prot_Q15181 [extracellular] + pmet_HMR_3977 [cytosol] -> H+ [cytosol] + 2 Pi [cytosol]
   Genes: PPA1

11. (arm) (arm_HMR_3979)
   H2O + PPi -> pmet_HMR_3979  (peroxisome)
   Genes: LHPP or PPA2 or PRUNE1 or PPA1

12. (No1) (HMR_3979No1)
   4.9759e-06 prot_Q9H008 [extracellular] + pmet_HMR_3979 [peroxisome] -> H+ [peroxisome] + 2 Pi [peroxisome]
   Genes: LHPP

13. (No2) (HMR_3979No2)
   4.9759e-06 prot_Q9H2U2 [extracellular] + pmet_HMR_3979 [peroxisome] -> H+ [peroxisome] + 2 Pi [peroxisome]
   Genes: PPA2

14. (No3) (HMR_3979No3)
   4.9759e-06 prot_Q86TP1 [extracellular] + pmet_HMR_3979 [peroxisome] -> H+ [peroxisome] + 2 Pi [peroxisome]
   Genes: PRUNE1

15. (No4) (HMR_3979No4)
   4.9759e-06 prot_Q15181 [extracellular] + pmet_HMR_3979 [peroxisome] -> H+ [peroxisome] + 2 Pi [peroxisome]
   Genes: PPA1

16. (arm) (arm_HMR_6911)
   FADH2 + ubiquinone -> pmet_HMR_6911  (mitochondria)
   Genes: ETFB or ETFA or SDHC or ETFDH

17. (No1) (HMR_6911No1)
   pmet_HMR_6911 [mitochondria] + 3.4125e-06 prot_P38117 [extracellular] -> FAD [mitochondria] + ubiquinol [mitochondria]
   Genes: ETFB

18. (No2) (HMR_6911No2)
   pmet_HMR_6911 [mitochondria] + 3.4125e-06 prot_P13804 [extracellular] -> FAD [mitochondria] + ubiquinol [mitochondria]
   Genes: ETFA

19. (No3) (HMR_6911No3)
   3.4125e-06 prot_Q99643 [extracellular] + pmet_HMR_6911 [mitochondria] -> FAD [mitochondria] + ubiquinol [mitochondria]
   Genes: SDHC

20. (No4) (HMR_6911No4)
   pmet_HMR_6911 [mitochondria] + 3.4125e-06 prot_Q16134 [extracellular] -> FAD [mitochondria] + ubiquinol [mitochondria]
   Genes: ETFDH

21. (arm) (arm_HMR_6912)
   H2O + PPi -> pmet_HMR_6912  (mitochondria)
   Genes: LHPP or PPA2 or PRUNE1 or PPA1

22. (No1) (HMR_6912No1)
   4.9759e-06 prot_Q9H008 [extracellular] + pmet_HMR_6912 [mitochondria] -> H+ [mitochondria] + 2 Pi [mitochondria]
   Genes: LHPP

23. (No2) (HMR_6912No2)
   4.9759e-06 prot_Q9H2U2 [extracellular] + pmet_HMR_6912 [mitochondria] -> H+ [mitochondria] + 2 Pi [mitochondria]
   Genes: PPA2

24. (No3) (HMR_6912No3)
   4.9759e-06 prot_Q86TP1 [extracellular] + pmet_HMR_6912 [mitochondria] -> H+ [mitochondria] + 2 Pi [mitochondria]
   Genes: PRUNE1

25. (No4) (HMR_6912No4)
   4.9759e-06 prot_Q15181 [extracellular] + pmet_HMR_6912 [mitochondria] -> H+ [mitochondria] + 2 Pi [mitochondria]
   Genes: PPA1

26. (arm) (arm_HMR_6916)
   ADP [mitochondria] + Pi [mitochondria] + 4 H+ [inner mitochondria] -> pmet_HMR_6916 [mitochondria]
   Genes: (ATP5F1D and ATP5F1B and ATP5PB and ATP5F1E and ATP5F1A and ATP5PF and ATP5MC1 and ATP5F1C and ATP5MG and ATP5PD and ATP5ME and MT-ATP6 and MT-ATP8 and ATP5MF and ATP5PO) or ATPAF1 or DMAC2L or ATP5MC2 or ATP5MC3 or ATP5MJ or ATPAF2 or ATP5MK

27. (No1) (HMR_6916No1)
   pmet_HMR_6916 [mitochondria] + 1.634e-05 prot_O75947 [extracellular] + 1.634e-05 prot_O75964 [extracellular] + 1.634e-05 prot_P00846 [extracellular] + 1.634e-05 prot_P03928 [extracellular] + 1.634e-05 prot_P05496 [extracellular] + 1.634e-05 prot_P06576 [extracellular] + 1.634e-05 prot_P18859 [extracellular] + 1.634e-05 prot_P24539 [extracellular] + 1.634e-05 prot_P25705 [extracellular] + 1.634e-05 prot_P30049 [extracellular] + 1.634e-05 prot_P36542 [extracellular] + 1.634e-05 prot_P48047 [extracellular] + 1.634e-05 prot_P56134 [extracellular] + 1.634e-05 prot_P56381 [extracellular] + 1.634e-05 prot_P56385 [extracellular] -> ATP [mitochondria] + 4 H+ [mitochondria] + H2O [mitochondria]
   Genes: ATP5F1D and ATP5F1B and ATP5PB and ATP5F1E and ATP5F1A and ATP5PF and ATP5MC1 and ATP5F1C and ATP5MG and ATP5PD and ATP5ME and MT-ATP6 and MT-ATP8 and ATP5MF and ATP5PO

28. (No2) (HMR_6916No2)
   pmet_HMR_6916 [mitochondria] + 1.634e-05 prot_Q5TC12 [extracellular] -> ATP [mitochondria] + 4 H+ [mitochondria] + H2O [mitochondria]
   Genes: ATPAF1

29. (No3) (HMR_6916No3)
   pmet_HMR_6916 [mitochondria] + 1.634e-05 prot_Q99766 [extracellular] -> ATP [mitochondria] + 4 H+ [mitochondria] + H2O [mitochondria]
   Genes: DMAC2L

30. (No4) (HMR_6916No4)
   pmet_HMR_6916 [mitochondria] + 1.634e-05 prot_Q06055 [extracellular] -> ATP [mitochondria] + 4 H+ [mitochondria] + H2O [mitochondria]
   Genes: ATP5MC2

31. (No5) (HMR_6916No5)
   pmet_HMR_6916 [mitochondria] + 1.634e-05 prot_P48201 [extracellular] -> ATP [mitochondria] + 4 H+ [mitochondria] + H2O [mitochondria]
   Genes: ATP5MC3

32. (No6) (HMR_6916No6)
   pmet_HMR_6916 [mitochondria] + 1.634e-05 prot_P56378 [extracellular] -> ATP [mitochondria] + 4 H+ [mitochondria] + H2O [mitochondria]
   Genes: ATP5MJ

33. (No7) (HMR_6916No7)
   pmet_HMR_6916 [mitochondria] + 1.634e-05 prot_Q8N5M1 [extracellular] -> ATP [mitochondria] + 4 H+ [mitochondria] + H2O [mitochondria]
   Genes: ATPAF2

34. (No8) (HMR_6916No8)
   pmet_HMR_6916 [mitochondria] + 1.634e-05 prot_Q96IX5 [extracellular] -> ATP [mitochondria] + 4 H+ [mitochondria] + H2O [mitochondria]
   Genes: ATP5MK

35. (arm) (arm_HMR_6921)
   5 H+ + NADH + ubiquinone -> pmet_HMR_6921  (mitochondria)
   Genes: (NDUFAB1 and NDUFS1 and NDUFB4 and NDUFB2 and NDUFB7 and NDUFC1 and NDUFS8 and NDUFS7 and NDUFB3 and NDUFA8 and NDUFA1 and NDUFA5 and NDUFA10 and NDUFA2 and NDUFB5 and NDUFA9 and NDUFB10 and NDUFS6 and NDUFB11 and NDUFB9 and NDUFC2 and NDUFS2 and NDUFV3 and NDUFS4 and NDUFB6 and NDUFB8 and NDUFV1 and NDUFS5 and NDUFA11 and NDUFV2 and NDUFB1 and NDUFA12 and NDUFA13 and COXFA4 and MT-ND6 and MT-ND2 and MT-ND5 and MT-ND3 and MT-ND1 and MT-ND4L and NDUFS3) or EARS2 or IK or NDUFA3 or NDUFA6 or MT-ND4

36. (No1) (HMR_6921No1)
   pmet_HMR_6921 [mitochondria] + 0.00010288 prot_O00217 [extracellular] + 0.00010288 prot_O00483 [extracellular] + 0.00010288 prot_O14561 [extracellular] + 0.00010288 prot_O15239 [extracellular] + 0.00010288 prot_O43181 [extracellular] + 0.00010288 prot_O43674 [extracellular] + 0.00010288 prot_O43676 [extracellular] + 0.00010288 prot_O43677 [extracellular] + 0.00010288 prot_O43678 [extracellular] + 0.00010288 prot_O43920 [extracellular] + 0.00010288 prot_O75251 [extracellular] + 0.00010288 prot_O75306 [extracellular] + 0.00010288 prot_O75380 [extracellular] + 0.00010288 prot_O75438 [extracellular] + 0.00010288 prot_O75489 [extracellular] + 0.00010288 prot_O95139 [extracellular] + 0.00010288 prot_O95168 [extracellular] + 0.00010288 prot_O95169 [extracellular] + 0.00010288 prot_O95178 [extracellular] + 0.00010288 prot_O95298 [extracellular] + 0.00010288 prot_O95299 [extracellular] + 0.00010288 prot_O96000 [extracellular] + 0.00010288 prot_P03886 [extracellular] + 0.00010288 prot_P03891 [extracellular] + 0.00010288 prot_P03897 [extracellular] + 0.00010288 prot_P03901 [extracellular] + 0.00010288 prot_P03915 [extracellular] + 0.00010288 prot_P03923 [extracellular] + 0.00010288 prot_P17568 [extracellular] + 0.00010288 prot_P19404 [extracellular] + 0.00010288 prot_P28331 [extracellular] + 0.00010288 prot_P49821 [extracellular] + 0.00010288 prot_P51970 [extracellular] + 0.00010288 prot_P56181 [extracellular] + 0.00010288 prot_Q16718 [extracellular] + 0.00010288 prot_Q16795 [extracellular] + 0.00010288 prot_Q86Y39 [extracellular] + 0.00010288 prot_Q9NX14 [extracellular] + 0.00010288 prot_Q9P0J0 [extracellular] + 0.00010288 prot_Q9UI09 [extracellular] + 0.00010288 prot_Q9Y6M9 [extracellular] -> NAD+ [mitochondria] + ubiquinol [mitochondria] + 4 H+ [inner mitochondria]
   Genes: NDUFAB1 and NDUFS1 and NDUFB4 and NDUFB2 and NDUFB7 and NDUFC1 and NDUFS8 and NDUFS7 and NDUFB3 and NDUFA8 and NDUFA1 and NDUFA5 and NDUFA10 and NDUFA2 and NDUFB5 and NDUFA9 and NDUFB10 and NDUFS6 and NDUFB11 and NDUFB9 and NDUFC2 and NDUFS2 and NDUFV3 and NDUFS4 and NDUFB6 and NDUFB8 and NDUFV1 and NDUFS5 and NDUFA11 and NDUFV2 and NDUFB1 and NDUFA12 and NDUFA13 and COXFA4 and MT-ND6 and MT-ND2 and MT-ND5 and MT-ND3 and MT-ND1 and MT-ND4L and NDUFS3

37. (No2) (HMR_6921No2)
   pmet_HMR_6921 [mitochondria] + 0.0002924 prot_Q5JPH6 [extracellular] -> NAD+ [mitochondria] + ubiquinol [mitochondria] + 4 H+ [inner mitochondria]
   Genes: EARS2

38. (No3) (HMR_6921No3)
   pmet_HMR_6921 [mitochondria] + 0.00010288 prot_Q13123 [extracellular] -> NAD+ [mitochondria] + ubiquinol [mitochondria] + 4 H+ [inner mitochondria]
   Genes: IK

39. (No4) (HMR_6921No4)
   pmet_HMR_6921 [mitochondria] + 0.00010288 prot_O95167 [extracellular] -> NAD+ [mitochondria] + ubiquinol [mitochondria] + 4 H+ [inner mitochondria]
   Genes: NDUFA3

40. (No5) (HMR_6921No5)
   pmet_HMR_6921 [mitochondria] + 0.00010288 prot_P56556 [extracellular] -> NAD+ [mitochondria] + ubiquinol [mitochondria] + 4 H+ [inner mitochondria]
   Genes: NDUFA6

41. (No6) (HMR_6921No6)
   pmet_HMR_6921 [mitochondria] + 0.00010288 prot_P03905 [extracellular] -> NAD+ [mitochondria] + ubiquinol [mitochondria] + 4 H+ [inner mitochondria]
   Genes: MT-ND4

42. (reversible) (arm) (arm_HMR_6911_REV)
   FAD + ubiquinol -> pmet_HMR_6911_REV  (mitochondria)
   Genes: ETFB or ETFA or SDHC or ETFDH

43. (reversible) (No1) (HMR_6911_REVNo1)
   3.4125e-06 prot_P38117 [extracellular] + pmet_HMR_6911_REV [mitochondria] -> FADH2 [mitochondria] + ubiquinone [mitochondria]
   Genes: ETFB

44. (reversible) (No2) (HMR_6911_REVNo2)
   3.4125e-06 prot_P13804 [extracellular] + pmet_HMR_6911_REV [mitochondria] -> FADH2 [mitochondria] + ubiquinone [mitochondria]
   Genes: ETFA

45. (reversible) (No3) (HMR_6911_REVNo3)
   3.4125e-06 prot_Q99643 [extracellular] + pmet_HMR_6911_REV [mitochondria] -> FADH2 [mitochondria] + ubiquinone [mitochondria]
   Genes: SDHC

46. (reversible) (No4) (HMR_6911_REVNo4)
   3.4125e-06 prot_Q16134 [extracellular] + pmet_HMR_6911_REV [mitochondria] -> FADH2 [mitochondria] + ubiquinone [mitochondria]
   Genes: ETFDH

47. (arm) (arm_HMR_6914)
   4 ferrocytochrome C + 8 H+ + O2 -> pmet_HMR_6914  (mitochondria)
   Genes: (COX15 and COX4I1 and COX6C and COX5A and MT-CO2 and MT-CO1 and MT-CO3) or COX6A1 or COX7A2 or COX7A2L or COX6B1 or COX7C or COX7B or COX5B or COX17 or COX6B2 or COX8A

48. (No1) (HMR_6914No1)
   pmet_HMR_6914 [mitochondria] + 9.2593e-05 prot_P00395 [extracellular] + 9.2593e-05 prot_P00403 [extracellular] + 9.2593e-05 prot_P00414 [extracellular] + 9.2593e-05 prot_P09669 [extracellular] + 9.2593e-05 prot_P13073 [extracellular] + 9.2593e-05 prot_P20674 [extracellular] + 9.2593e-05 prot_Q7KZN9 [extracellular] -> 4 ferricytochrome C [mitochondria] + 2 H2O [mitochondria] + 4 H+ [inner mitochondria]
   Genes: COX15 and COX4I1 and COX6C and COX5A and MT-CO2 and MT-CO1 and MT-CO3

49. (arm) (arm_HMR_6918)
   2 ferricytochrome C + 2 H+ + ubiquinol -> pmet_HMR_6918  (mitochondria)
   Genes: UQCRC1 or UQCR11 or UQCRC2 or UQCRB or UQCRQ or UQCRFS1 or UQCRH or CYC1 or UQCR10 or MT-CYB

50. (No1) (HMR_6918No1)
   pmet_HMR_6918 [mitochondria] + 1.9841e-06 prot_P31930 [extracellular] -> 2 ferrocytochrome C [mitochondria] + ubiquinone [mitochondria] + 4 H+ [inner mitochondria]
   Genes: UQCRC1

51. (No2) (HMR_6918No2)
   pmet_HMR_6918 [mitochondria] + 1.9841e-06 prot_O14957 [extracellular] -> 2 ferrocytochrome C [mitochondria] + ubiquinone [mitochondria] + 4 H+ [inner mitochondria]
   Genes: UQCR11

52. (No3) (HMR_6918No3)
   pmet_HMR_6918 [mitochondria] + 1.9841e-06 prot_P22695 [extracellular] -> 2 ferrocytochrome C [mitochondria] + ubiquinone [mitochondria] + 4 H+ [inner mitochondria]
   Genes: UQCRC2

53. (No4) (HMR_6918No4)
   pmet_HMR_6918 [mitochondria] + 1.9841e-06 prot_P14927 [extracellular] -> 2 ferrocytochrome C [mitochondria] + ubiquinone [mitochondria] + 4 H+ [inner mitochondria]
   Genes: UQCRB

54. (No5) (HMR_6918No5)
   pmet_HMR_6918 [mitochondria] + 1.9841e-06 prot_O14949 [extracellular] -> 2 ferrocytochrome C [mitochondria] + ubiquinone [mitochondria] + 4 H+ [inner mitochondria]
   Genes: UQCRQ

55. (No6) (HMR_6918No6)
   pmet_HMR_6918 [mitochondria] + 1.9841e-06 prot_P47985 [extracellular] -> 2 ferrocytochrome C [mitochondria] + ubiquinone [mitochondria] + 4 H+ [inner mitochondria]
   Genes: UQCRFS1

56. (No7) (HMR_6918No7)
   pmet_HMR_6918 [mitochondria] + 1.9841e-06 prot_P07919 [extracellular] -> 2 ferrocytochrome C [mitochondria] + ubiquinone [mitochondria] + 4 H+ [inner mitochondria]
   Genes: UQCRH

57. (No8) (HMR_6918No8)
   pmet_HMR_6918 [mitochondria] + 1.9841e-06 prot_P08574 [extracellular] -> 2 ferrocytochrome C [mitochondria] + ubiquinone [mitochondria] + 4 H+ [inner mitochondria]
   Genes: CYC1

58. (No9) (HMR_6918No9)
   pmet_HMR_6918 [mitochondria] + 1.9841e-06 prot_Q9UDW1 [extracellular] -> 2 ferrocytochrome C [mitochondria] + ubiquinone [mitochondria] + 4 H+ [inner mitochondria]
   Genes: UQCR10

59. (No10) (HMR_6918No10)
   pmet_HMR_6918 [mitochondria] + 1.9841e-06 prot_P00156 [extracellular] -> 2 ferrocytochrome C [mitochondria] + ubiquinone [mitochondria] + 4 H+ [inner mitochondria]
   Genes: MT-CYB

60. (No2) (HMR_6914No2)
   pmet_HMR_6914 [mitochondria] + 9.2593e-05 prot_P12074 [extracellular] -> 4 ferricytochrome C [mitochondria] + 2 H2O [mitochondria] + 4 H+ [inner mitochondria]
   Genes: COX6A1

61. (No3) (HMR_6914No3)
   pmet_HMR_6914 [mitochondria] + 9.2593e-05 prot_O14548 [extracellular] -> 4 ferricytochrome C [mitochondria] + 2 H2O [mitochondria] + 4 H+ [inner mitochondria]
   Genes: COX7A2L

62. (No4) (HMR_6914No4)
   pmet_HMR_6914 [mitochondria] + 9.2593e-05 prot_P14854 [extracellular] -> 4 ferricytochrome C [mitochondria] + 2 H2O [mitochondria] + 4 H+ [inner mitochondria]
   Genes: COX6B1

63. (No5) (HMR_6914No5)
   pmet_HMR_6914 [mitochondria] + 9.2593e-05 prot_P15954 [extracellular] -> 4 ferricytochrome C [mitochondria] + 2 H2O [mitochondria] + 4 H+ [inner mitochondria]
   Genes: COX7C

64. (No6) (HMR_6914No6)
   pmet_HMR_6914 [mitochondria] + 9.2593e-05 prot_P24311 [extracellular] -> 4 ferricytochrome C [mitochondria] + 2 H2O [mitochondria] + 4 H+ [inner mitochondria]
   Genes: COX7B

65. (No7) (HMR_6914No7)
   pmet_HMR_6914 [mitochondria] + 9.2593e-05 prot_P10606 [extracellular] -> 4 ferricytochrome C [mitochondria] + 2 H2O [mitochondria] + 4 H+ [inner mitochondria]
   Genes: COX5B

66. (No8) (HMR_6914No8)
   pmet_HMR_6914 [mitochondria] + 9.2593e-05 prot_Q14061 [extracellular] -> 4 ferricytochrome C [mitochondria] + 2 H2O [mitochondria] + 4 H+ [inner mitochondria]
   Genes: COX17

67. (No9) (HMR_6914No9)
   pmet_HMR_6914 [mitochondria] + 9.2593e-05 prot_Q6YFQ2 [extracellular] -> 4 ferricytochrome C [mitochondria] + 2 H2O [mitochondria] + 4 H+ [inner mitochondria]
   Genes: COX6B2

68. (No10) (HMR_6914No10)
   pmet_HMR_6914 [mitochondria] + 9.2593e-05 prot_P10176 [extracellular] -> 4 ferricytochrome C [mitochondria] + 2 H2O [mitochondria] + 4 H+ [inner mitochondria]
   Genes: COX8A